Pyruvate metabolism I: anaplerotic reactions, PEP in Shewanella woodyi ATCC 51908
Subsystem of Shewanella_woodyi_ATCC_51908_SEED_model (yw595/SEED), a genome-scale metabolic model of Shewanella woodyi ATCC 51908. It holds 6 reactions and 10 genes.

1. Oxaloacetate carboxy-lyase, EC 4.1.1.3
   Oxaloacetate + H+ -> CO2 + Pyruvate  (cytosol)
   Genes: (peg.1797 and peg.1798) or (peg.3425 and peg.3426 and peg.3427)

2. ATP:pyruvate O2-phosphotransferase, EC 2.7.1.40
   ATP + Pyruvate <-> ADP + Phosphoenolpyruvate  (cytosol)
   Genes: peg.2611

3. ATP:pyruvate,water phosphotransferase, EC 2.7.9.2
   H2O + ATP + Pyruvate -> Phosphate + AMP + Phosphoenolpyruvate + H+  (cytosol)
   Genes: peg.2787

4. (S)-Malate:NADP+ oxidoreductase(oxaloacetate-decarboxylating), EC 1.1.1.39
   NAD + L-Malate -> NADH + CO2 + Pyruvate  (cytosol)
   Genes: peg.934

5. (S)-Malate:NADP+ oxidoreductase(oxaloacetate-decarboxylating), EC 1.1.1.39
   NADP + L-Malate -> NADPH + CO2 + Pyruvate  (cytosol)
   Genes: peg.4532

6. ATP:oxaloacetate carboxy-lyase (transphosphorylating), EC 4.1.1.49
   ATP + Oxaloacetate + H+ -> ADP + CO2 + Phosphoenolpyruvate  (cytosol)
   Genes: peg.4859

Genes: peg.1797, peg.1798, peg.3425, peg.3426, peg.3427, peg.934, peg.4532, peg.2611, peg.4859, peg.2787